Primary bile acid biosynthesis in Roseburia intestinalis M50/1
Subsystem of Roseburia_intestinalis_M50/1_SEED_model (LuisSoares/MMinte), a genome-scale metabolic model of Roseburia intestinalis M50/1. It holds 6 reactions and 10 genes.
The model file names no subsystems; reactions are grouped by the subsystem or pathway that their identifiers have in BiGG, VMH, KEGG or MetaCyc, so a group may be only a fragment of its pathway.

reaction | equation | compartment | EC | gene rule | PMID
rxn02796_c0: chenodeoxycholoyltaurine amidohydrolase | H2O + Taurochenodeoxycholate <-> Taurine + Chenodiol | cytosol_0 | 3.5.1.24, 3.5.1.74 | RefSeq.657315.3.FP929049.CDS.2842362.2843117.rev or RefSeq.657315.3.FP929049.CDS.460286.464659.fwd or fig|657315.3.peg.146 or RefSeq.657315.3.FP929049.CDS.3469982.3470746.rev or fig|657315.3.peg.643 or fig|657315.3.peg.1862 or RefSeq.657315.3.FP929049.CDS.765352.766413.fwd or RefSeq.657315.3.FP929049.CDS.3013271.3014365.fwd or fig|657315.3.peg.880 | -
rxn02015_c0: Taurocholate amidohydrolase | H2O + Taurocholate <-> Taurine + Cholate | cytosol_0 | 3.5.1.24 | RefSeq.657315.3.FP929049.CDS.2842362.2843117.rev or RefSeq.657315.3.FP929049.CDS.460286.464659.fwd or fig|657315.3.peg.146 or RefSeq.657315.3.FP929049.CDS.3469982.3470746.rev or fig|657315.3.peg.643 or fig|657315.3.peg.1862 or RefSeq.657315.3.FP929049.CDS.765352.766413.fwd or RefSeq.657315.3.FP929049.CDS.3013271.3014365.fwd or fig|657315.3.peg.880 | -
rxn04068_c0: Glycocholate amidohydrolase | H2O + Glycocholate <-> Glycine + Cholate | cytosol_0 | 3.5.1.24 | RefSeq.657315.3.FP929049.CDS.2842362.2843117.rev or RefSeq.657315.3.FP929049.CDS.460286.464659.fwd or fig|657315.3.peg.146 or RefSeq.657315.3.FP929049.CDS.3469982.3470746.rev or fig|657315.3.peg.643 or fig|657315.3.peg.1862 or RefSeq.657315.3.FP929049.CDS.765352.766413.fwd or RefSeq.657315.3.FP929049.CDS.3013271.3014365.fwd or fig|657315.3.peg.880 | -
rxn02795_c0: Glycochenodeoxycholate amidohydrolase | H2O + Glycochenodeoxycholate <-> Glycine + Chenodiol | cytosol_0 | 3.5.1.24 | RefSeq.657315.3.FP929049.CDS.2842362.2843117.rev or RefSeq.657315.3.FP929049.CDS.460286.464659.fwd or fig|657315.3.peg.146 or RefSeq.657315.3.FP929049.CDS.3469982.3470746.rev or fig|657315.3.peg.643 or fig|657315.3.peg.1862 or RefSeq.657315.3.FP929049.CDS.765352.766413.fwd or RefSeq.657315.3.FP929049.CDS.3013271.3014365.fwd or fig|657315.3.peg.880 | -
rxn03289_c0: 3alpha 7alpha 12alpha 24 tetrahydroxy 5beta cholestanoyl CoA NAD oxidoreductase | NAD + 3alpha,7alpha,12alpha,24-Tetrahydroxy-5beta-cholestanoyl-CoA <-> NADH + H+ + 3alpha,7alpha,12alpha-Trihydroxy-5beta-24-oxocholestanoyl-CoA | cytosol_0 | 1.1.1.35 | RefSeq.657315.3.FP929049.CDS.3079800.3080672.fwd | -
rxn03287_c0: 3alpha 7alpha 24 trihydroxy 5beta cholestanoyl CoA NAD oxidoreductase | NAD + 3alpha,7alpha,24-Trihydroxy-5beta-cholestanoyl-CoA <-> NADH + H+ + 3alpha,7alpha-Dihydroxy-5beta-24-oxocholestanoyl-CoA | cytosol_0 | 1.1.1.35 | RefSeq.657315.3.FP929049.CDS.3079800.3080672.fwd | -